One subsystem of The Consensus Genome-Scale Metabolic Model of Yeast (hongzhonglu/Unified_Yeast_GEMs_Database), a genome-scale metabolic model of Saccharomyces cerevisiae S288C: 3 reactions and 11 genes.

reaction | equation | compartment | EC | gene rule | PMID
L-Valine:pyruvate aminotransferase | L-valine + pyruvate ⇌ 3-methyl-2-oxobutanoate + L-alanine | cytoplasm | 2.6.1.66 | yHMPu5000035274_Wickerhamomyces_alni@Seq_6011 | -
"acetyl-CoA:3-methyl-2-oxobutanoate C-acetyltransferase (thioester-hydrolysing, carboxymethyl-forming);3-Carboxy-3-hydroxy-4-methylpentanoate 3-methyl-2-oxobutanoate-lyase (CoA-acetylating)" | 3-methyl-2-oxobutanoate + acetyl-CoA + H2O → CoA + H+ + (2S)-2-isopropylmalate | cytoplasm | 2.3.3.13 | Candida_sojae@Seq_2846 or Metschnikowia_matae@Seq_3410 or Metschnikowia_borealis@Seq_4217 or yHMPu5000035018_Candida_canberraensis@Seq_2438 or Metschnikowia_mauinuiana@Seq_3440 or yHMPu5000034952_Citeromyces_siamensis@Seq_1682 or yHMPu5000035703_Cyberlindnera_americana@Seq_448 or Metschnikowia_hamakuensis@Seq_5396 or yHMPu5000034952_Citeromyces_siamensis@Seq_1896 | -
2-methylmaleate hydratase;D-erythro-3-methylmalate hydro-lyase (2-methylmaleate-forming) | H2O + 2-methylmaleate → (2R,3S)-3-methylmalate | cytoplasm | 4.2.1.35 | yHMPu5000034952_Citeromyces_siamensis@Seq_6028 | -

Subsystem: "Valine, leucine and isoleucine biosynthesis